# Mycolic acid biosynthesis - Pseudomonas aeruginosa MTB-1
KEGG pathway paem00074
Organism: Pseudomonas aeruginosa MTB-1 (Prokaryotes > Bacteria > other Gammaproteobacteria > Pseudomonas)
Derived from the reference map by orthology, which does not show that the pathway is active here.
Class: Metabolism > Lipid metabolism

Reactions
Malonyl-CoA + Acyl-carrier protein => Malonyl-[acyl-carrier protein]. Malonyl-CoA + Acyl-carrier protein <=> CoA + Malonyl-[acyl-carrier protein] (R01626, EC 2.3.1.39). Catalysed by [acyl-carrier-protein] S-malonyltransferase: U769_10095.
Apo-[acyl-carrier protein] => Acyl-carrier protein. CoA + Apo-[acyl-carrier protein] <=> Adenosine 3',5'-bisphosphate + Acyl-carrier protein (R01625, EC 2.7.8.7). Catalysed by enterobactin synthetase component D / holo-[acyl-carrier protein] synthase: U769_19945.

Other genes on the map
/: holo-[acyl-carrier protein] synthase [EC:6.3.2.14 2.7.8.7]
U769_08175: acyl carrier protein [K02078]
acpP (U769_10105): acyl carrier protein [K02078]
U769_16310: acyl carrier protein [K02078]
